A KEGG organism pathway
Organism: Pseudomonas syringae pv. tagetis (Prokaryotes > Bacteria > other Gammaproteobacteria > Pseudomonas)
Genes are placed on KEGG's reference pathway by orthology. The organism may not use every step.

Reaction sequence 1 (genes listed for only part of it):
1. D-Glyceraldehyde 3-phosphate + Pyruvate <=> 1-Deoxy-D-xylulose 5-phosphate. Pyruvate + D-Glyceraldehyde 3-phosphate <=> 1-Deoxy-D-xylulose 5-phosphate + CO2 (R05636, EC 2.2.1.7). Catalysed by 1-deoxy-D-xylulose-5-phosphate synthase: dxs (MME58_02660).
2. 1-Deoxy-D-xylulose 5-phosphate => 2-C-Methyl-D-erythritol 4-phosphate. 2-C-Methyl-D-erythritol 4-phosphate + NADP+ <=> 1-Deoxy-D-xylulose 5-phosphate + NADPH + H+ (R05688, EC 1.1.1.267). Catalysed by 1-deoxy-D-xylulose-5-phosphate reductoisomerase: ispC (MME58_06750).
3. 2-C-Methyl-D-erythritol 4-phosphate => 4-(Cytidine 5'-diphospho)-2-C-methyl-D-erythritol. 2-C-Methyl-D-erythritol 4-phosphate + CTP <=> 4-(Cytidine 5'-diphospho)-2-C-methyl-D-erythritol + Diphosphate (R05633, EC 2.7.7.60). Catalysed by 2-C-methyl-D-erythritol 4-phosphate cytidylyltransferase: ispD (MME58_06830).
4. 4-(Cytidine 5'-diphospho)-2-C-methyl-D-erythritol => 2-Phospho-4-(cytidine 5'-diphospho)-2-C-methyl-D-erythritol. 4-(Cytidine 5'-diphospho)-2-C-methyl-D-erythritol + ATP <=> 2-Phospho-4-(cytidine 5'-diphospho)-2-C-methyl-D-erythritol + ADP (R05634, EC 2.7.1.148). Catalysed by 4-diphosphocytidyl-2-C-methyl-D-erythritol kinase: ispE (MME58_04675).
5. 2-Phospho-4-(cytidine 5'-diphospho)-2-C-methyl-D-erythritol => 2-C-Methyl-D-erythritol 2,4-cyclodiphosphate. 2-Phospho-4-(cytidine 5'-diphospho)-2-C-methyl-D-erythritol <=> 2-C-Methyl-D-erythritol 2,4-cyclodiphosphate + CMP (R05637, EC 4.6.1.12). Catalysed by 2-C-methyl-D-erythritol 2,4-cyclodiphosphate synthase: ispF (MME58_06850).
6. 2-C-Methyl-D-erythritol 2,4-cyclodiphosphate => 1-Hydroxy-2-methyl-2-butenyl 4-diphosphate. 2-C-Methyl-D-erythritol 2,4-cyclodiphosphate + 2 Reduced ferredoxin <=> 1-Hydroxy-2-methyl-2-butenyl 4-diphosphate + H2O + 2 Oxidized ferredoxin (R08689, EC 1.17.7.1). Catalysed by (E)-4-hydroxy-3-methylbut-2-enyl-diphosphate synthase: ispG (MME58_06260). Alternatively: 1-Hydroxy-2-methyl-2-butenyl 4-diphosphate + H2O + Oxidized flavodoxin <=> 2-C-Methyl-D-erythritol 2,4-cyclodiphosphate + Reduced flavodoxin (R10859, EC 1.17.7.3). Catalysed by (E)-4-hydroxy-3-methylbut-2-enyl-diphosphate synthase: ispG.
7. 1-Hydroxy-2-methyl-2-butenyl 4-diphosphate => Isopentenyl diphosphate. 1-Hydroxy-2-methyl-2-butenyl 4-diphosphate + 2 Reduced ferredoxin + 2 H+ <=> Isopentenyl diphosphate + 2 Oxidized ferredoxin + H2O (R05884, EC 1.17.7.4). Catalysed by 4-hydroxy-3-methylbut-2-en-1-yl diphosphate reductase: ispH (MME58_03240).
8. Isopentenyl diphosphate <=> Dimethylallyl diphosphate. Reaction R01123. No gene is listed for this step.

Reaction sequence 2:
1. Dimethylallyl diphosphate + Isopentenyl diphosphate => Geranyl diphosphate. Dimethylallyl diphosphate + Isopentenyl diphosphate <=> Diphosphate + Geranyl diphosphate (R01658, EC 2.5.1.1). Catalysed by geranylgeranyl diphosphate synthase, type II: MME58_02665.
2. Geranyl diphosphate + Isopentenyl diphosphate => trans,trans-Farnesyl diphosphate. Geranyl diphosphate + Isopentenyl diphosphate <=> Diphosphate + trans,trans-Farnesyl diphosphate (R02003, EC 2.5.1.10). Catalysed by geranylgeranyl diphosphate synthase, type II: MME58_02665.
3. trans,trans-Farnesyl diphosphate + Isopentenyl diphosphate => Geranylgeranyl diphosphate. trans,trans-Farnesyl diphosphate + Isopentenyl diphosphate <=> Diphosphate + Geranylgeranyl diphosphate (R02061, EC 2.5.1.29). Catalysed by geranylgeranyl diphosphate synthase, type II: MME58_02665.

Further reactions:
  Acetyl-CoA <=> Acetoacetyl-CoA. 2 Acetyl-CoA <=> CoA + Acetoacetyl-CoA (R00238, EC 2.3.1.9). Catalysed by acetyl-CoA C-acetyltransferase: MME58_02880, MME58_03920, MME58_14240, MME58_15440.
  trans-Anhydromevalonate 5-phosphate => Isopentenyl phosphate. trans-Anhydromevalonate 5-phosphate <=> Isopentenyl phosphate + CO2 (R12895, EC 4.1.1.126). Catalysed by flavin prenyltransferase: ubiX (MME58_02810).
  1-Hydroxy-2-methyl-2-butenyl 4-diphosphate => Dimethylallyl diphosphate. Dimethylallyl diphosphate + 2 Oxidized ferredoxin + H2O <=> 1-Hydroxy-2-methyl-2-butenyl 4-diphosphate + 2 Reduced ferredoxin + 2 H+ (R08210, EC 1.17.7.4). Catalysed by 4-hydroxy-3-methylbut-2-en-1-yl diphosphate reductase: ispH.
  trans,trans-Farnesyl diphosphate => di-trans,poly-cis-Undecaprenyl diphosphate. trans,trans-Farnesyl diphosphate + 8 Isopentenyl diphosphate <=> di-trans,poly-cis-Undecaprenyl diphosphate + 8 Diphosphate (R06447, EC 2.5.1.31). Catalysed by undecaprenyl diphosphate synthase: uppS (MME58_06740).
  trans,trans-Farnesyl diphosphate => all-trans-Octaprenyl diphosphate. trans,trans-Farnesyl diphosphate + 5 Isopentenyl diphosphate <=> all-trans-Octaprenyl diphosphate + 5 Diphosphate (R09248, EC 2.5.1.90). Catalysed by octaprenyl-diphosphate synthase: MME58_03180.

This pathway is Terpenoid backbone biosynthesis - Pseudomonas syringae pv. tagetis.
KEGG pathway psyi00900
Class: Metabolism > Metabolism of terpenoids and polyketides
